Glycerophospholipid metabolism - Mesorhizobium sp. WSM4906
KEGG pathway mewm00564
Organism: Mesorhizobium sp. WSM4906 (Prokaryotes > Bacteria > Alphaproteobacteria > Mesorhizobium)
The steps and any description are KEGG's general ones. This genome's genes are matched to them by orthology.
Only part of this genome's gene assignments is listed here.
Class: Metabolism > Lipid metabolism

Reactions:
* sn-Glycerol 3-phosphate <=> Glycerone phosphate. sn-Glycerol 3-phosphate + NAD+ <=> Glycerone phosphate + NADH + H+ (R00842, EC 1.1.1.94). Catalysed by glycerol-3-phosphate dehydrogenase (NAD(P)+): QAZ22_04995.
* 1-Acyl-sn-glycerol 3-phosphate => Phosphatidate. Phosphatidate + CoA <=> 1-Acyl-sn-glycerol 3-phosphate + Acyl-CoA (R02241, EC 2.3.1.51). Catalysed by 1-acyl-sn-glycerol-3-phosphate acyltransferase: QAZ22_09300.
* sn-Glycerol 3-phosphate <=> Glycerone phosphate. sn-Glycerol 3-phosphate + NADP+ <=> Glycerone phosphate + NADPH + H+ (R00844, EC 1.1.1.94). Catalysed by glycerol-3-phosphate dehydrogenase (NAD(P)+): QAZ22_04995.
* sn-Glycerol 3-phosphate <=> Glycerone phosphate. sn-Glycerol 3-phosphate + FAD <=> Glycerone phosphate + FADH2 (R00848, EC 1.1.5.3). Catalysed by glycerol-3-phosphate dehydrogenase: glpD (QAZ22_20105).
* sn-Glycerol 3-phosphate => 1-Acyl-sn-glycerol 3-phosphate. Acyl phosphate + sn-Glycerol 3-phosphate <=> 1-Acyl-sn-glycerol 3-phosphate + Orthophosphate (R12241, EC 2.3.1.275). Catalysed by acyl phosphate:glycerol-3-phosphate acyltransferase: plsY (QAZ22_20175).
* 2-Acyl-sn-glycero-3-phosphoethanolamine => Phosphatidylethanolamine. Acyl-[acyl-carrier protein] + 2-Acyl-sn-glycero-3-phosphoethanolamine <=> Acyl-carrier protein + Phosphatidylethanolamine (R04864, EC 2.3.1.40). Catalysed by acyl-[acyl-carrier-protein]-phospholipid O-acyltransferase / long-chain-fatty-acid--[acyl-carrier-protein] ligase: QAZ22_26505.
* CDP-diacylglycerol => Phosphatidylglycerophosphate. CDP-diacylglycerol + sn-Glycerol 3-phosphate <=> CMP + Phosphatidylglycerophosphate (R01801, EC 2.7.8.5). Catalysed by CDP-diacylglycerol---glycerol-3-phosphate 3-phosphatidyltransferase: pgsA (QAZ22_26080).
